AGORA2 Streptococcus pneumoniae GA58581: Cell wall biosynthesis
Organism: Streptococcus pneumoniae GA58581
51 reactions and 20 genes.

reaction | equation | compartment | EC | gene rule | PMID
CDP-glycerol polyglycerophosphate glycerophosphotransferase | N-Acetyl-beta-D-mannosaminyl-1,4-N-acetyl-D- glucosaminyldiphosphoundecaprenol + 45 CDPglycerol ⇌ 45 CMP + 45 proton + Prenol-45n teichoic acid | cytosol | - | - | -
D-alanine-polyphosphoribitol ligase | 45 D-alanine + 45 ATP + Prenol-45n teichoic acid → 45 AMP + 45 Water + 45 Diphosphate + Prenol-45n teichoic acid-alanine substituted | cytosol | - | CN59_RS11645 and CN59_RS11655 and CN59_RS11650 and CN59_RS11660 | -
Teichoic acid D-alanine substituted export | Peptidoglycan polymer (n-1 subunits) + Prenol-45n teichoic acid-alanine substituted ⇌ glycerol teichoic acid (n=45), linked, D-ala substituted + Undecaprenyl phosphate | cytosol | - | - | -
UDP-N-acetylglucosamine:undecaprenylphosphate N-acetylglucosamine -1-phosphate transferase | UDP-N-acetyl-alpha-D-glucosamine(2-) + Undecaprenyl phosphate → UMP + Undecaprenyl diphospho N-acetyl-glucosamine | cytosol | 2.7.8.33 | - | -
Minor teichoic acid synthesis (n=30) | Water + 30 UDP-N-acetyl-D-galactosamine(2-) + 30 UDPglucose ⇌ minor teichoic acid (acetylgalactosamine glucose phosphate, n=30) + 30 UDP + 30 UMP | cytosol | - | - | -
phospho-N-acetylmuramoyl-pentapeptide-transferase (gamma-glutamate) | UDP-N-acetylmuramoyl-L-alanyl-gamma-D-glutamyl-L-lysyl-D-alanyl-D-alanine + Undecaprenyl phosphate → Undecaprenyl-diphospho-N-acetylmuramoyl-L-alanyl-gamma-D-glutamyl-L-lysyl-D-alanyl-D-alanine + UMP | cytosol | 2.7.8.13 | CN59_RS04715 | -
UDP-N-acetylglucosamine-N-acetylmuramyl-(pentapeptide)pyrophosphoryl-undecaprenol N-acetylglucosamine transferase | Undecaprenyl-diphospho-N-acetylmuramoyl-L-alanyl-gamma-D-glutamyl-L-lysyl-D-alanyl-D-alanine + UDP-N-acetyl-alpha-D-glucosamine(2-) → proton + Undecaprenyl-diphospho-N-acetylmuramoyl-(N-acetylglucosamine)-L-alanyl-gamma-D-glutamyl-L-lysyl-D-alanyl-D-alanine + UDP | cytosol | 2.4.1.227 | CN59_RS13125 | -
glutamine synthetase (uaaGgla) | ATP + Ammonium + Undecaprenyl-diphospho-N-acetylmuramoyl-(N-acetylglucosamine)-L-alanyl-gamma-D-glutamyl-L-lysyl-D-alanyl-D-alanine → ADP + proton + hydrogenphosphate + Undecaprenyl-diphospho-N-acetylmuramoyl-(N-acetylglucosamine)-L-alanyl-D-isoglutaminyl-L-lysyl-D-alanyl-D-alanine | cytosol | 6.3.1.2 | CN59_RS12300 | -
phospho-N-acetylmuramoyl-pentapeptide-transferase (meso-2,6-diaminopimelate) | Undecaprenyl phosphate + UDP-N-acetylmuramoyl-L-alanyl-D-glutamyl-meso-2,6-diaminopimeloyl-D-alanyl-D-alanine → Undecaprenyl-diphospho-N-acetylmuramoyl-L-alanyl-D-glutamyl-meso-2,6-diaminopimeloyl-D-alanyl-D-alanine + UMP | cytosol | 2.7.8.13 | CN59_RS04715 | -
UDP-N-acetylglucosamine-N-acetylmuramyl-(pentapeptide)pyrophosphoryl-undecaprenol N-acetylglucosamine transferase | UDP-N-acetyl-alpha-D-glucosamine(2-) + Undecaprenyl-diphospho-N-acetylmuramoyl-L-alanyl-D-glutamyl-meso-2,6-diaminopimeloyl-D-alanyl-D-alanine → proton + Undecaprenyl-diphospho-N-acetylmuramoyl-(N-acetylglucosamine)-L-ala-D-glu-meso-2,6-diaminopimeloyl-D-ala-D-ala + UDP | cytosol | 2.4.1.227 | CN59_RS13125 | -
glutamine synthetase (uaagmda) | ATP + Ammonium + Undecaprenyl-diphospho-N-acetylmuramoyl-(N-acetylglucosamine)-L-ala-D-glu-meso-2,6-diaminopimeloyl-D-ala-D-ala → ADP + proton + hydrogenphosphate + Undecaprenyl-diphospho-N-acetylmuramoyl-(N-acetylglucosamine)-L-alanyl-D-glutaminyl-meso-2,6-diaminopimeloyl-D-alanyl-D-alanine | cytosol | 6.3.1.2 | CN59_RS12300 | -
Peptidoglycan subunit synthesis | Peptidoglycan polymer (n-1 subunits) + proton + Undecaprenyl-diphospho-N-acetylmuramoyl-(N-acetylglucosamine)-L-ala-D-glu-meso-2,6-diaminopimeloyl-D-ala-D-ala → Peptidoglycan polymer (n subunits) + Carbon dioxide + Undecaprenyl diphosphate | cytosol | - | CN59_RS12025 or CN59_RS04850 or CN59_RS10845 | -
undecaprenyl-diphosphatase | Water + Undecaprenyl diphosphate → proton + hydrogenphosphate + Undecaprenyl phosphate | cytosol | 3.6.1.27 | CN59_RS12150 | -
Teichoic acid glucose substituted export | Peptidoglycan polymer (n-1 subunits) + Prenol-45n teichoic acid-glucose substituted ⇌ glycerol teichoic acid (n=45), linked, glucose substituted + Undecaprenyl phosphate | cytosol | - | - | -
Teichoic acid unsubstituted export | Peptidoglycan polymer (n-1 subunits) + Prenol-45n teichoic acid ⇌ glycerol teichoic acid (n=45), linked, unsubstituted + Undecaprenyl phosphate | cytosol | - | - | -
Polyglycerol-phosphate alpha-glucosyltransferase | Prenol-45n teichoic acid + 45 UDPglucose ⇌ 45 proton + Prenol-45n teichoic acid-glucose substituted + 45 UDP | cytosol | - | - | -
glucosamine-1-phosphate N-acetyltransferase | Acetyl-CoA + D-Glucosamine 1-phosphate → N-Acetyl-D-glucosamine 1-phosphate + Coenzyme A + proton | cytosol | 2.3.1.157 | 1105118.3.729_5_4.peg | -
glutamine synthetase (uaaAgld) | ATP + Ammonium + Undecaprenyl-diphospho-N-acetylmuramoyl-(N-acetylglucosamine)-L-alanyl-D-glutamyl-L-lysyl-D-alanyl-D-alanine → ADP + proton + hydrogenphosphate + Undecaprenyl-diphospho-N-acetylmuramoyl-(N-acetylglucosamine)-L-alanyl-D-glutaminyl-L-lysyl-D-alanyl-D-alanine | cytosol | 6.3.1.2 | CN59_RS12300 | -
Hexadecanoyl(palmitoyl)-glycerol-3-phosphate O-acyltransferase | Glycerol 3-phosphate + fa6coa,Iso-C16:0 CoA Isohexadecanoyl-CoA ⇌ 1-hexadecanoyl-sn-glycerol 3-phosphate + Coenzyme A | cytosol | - | CN59_RS13870 and CN59_RS03375 | -
isoheptadecanoyl-UDP-glucosyltransferase (monoglucosyl) | 1,2-Diisoheptadecanoyl-sn-glycerol + UDPglucose ⇌ proton + Monoglucosyl-1,2 diisoheptadecanoylglycerol + UDP | cytosol | - | - | -
isoheptadecanoyl-UDP-glucosyltransferase (diglucosyl) | Monoglucosyl-1,2 diisoheptadecanoylglycerol + UDPglucose ⇌ Diglucosyl-1,2 diisoheptadecanoylglycerol + proton + UDP | cytosol | - | - | -
isoheptadecanoyl-lipoteichoic acid synthesis (n=24), linked, unsubstituted | 24 CDPglycerol + Diglucosyl-1,2 diisoheptadecanoylglycerol ⇌ 24 CMP + 24 proton + Isoheptadecanoyllipoteichoic acid (n=24), linked, unsubstituted | cytosol | 2.7.8.12 | - | -
Isoheptadecanoyl-lipoteichoic acid synthesis n=24 linked glucose substituted | Isoheptadecanoyllipoteichoic acid (n=24), linked, unsubstituted + 24 UDPglucose ⇌ 24 proton + Isoheptadecanoyllipoteichoic acid (n=24), linked, glucose substituted + 24 UDP | cytosol | - | - | -
Isoheptadecanoyl-lipoteichoic acid synthesis n=24 unlinked D-alanine substituted | 24 D-alanine + 24 ATP + Isoheptadecanoyllipoteichoic acid (n=24), linked, unsubstituted → 24 AMP + 24 Water + Isoheptadecanoyllipoteichoic acid (n=24), linked, D-alanine substituted + 24 Diphosphate | cytosol | - | CN59_RS11660 | -
isoheptadecanoyl-lipoteichoic acid synthesis (n=24), linked, N-acetylglucosamine substituted | Isoheptadecanoyllipoteichoic acid (n=24), linked, unsubstituted + 24 UDP-N-acetyl-alpha-D-glucosamine(2-) ⇌ 24 proton + Isoheptadecanoyllipoteichoic acid (n=24), linked, N-acetyl-D-glucosamine + 24 UDP | cytosol | 2.7.8.- | - | -
phosphoglucosamine mutase | D-Glucosamine 1-phosphate ⇌ D-Glucosamine 6-phosphate | cytosol | 5.4.2.10 | 1105118.3.1118_3.peg | -
Stearoyl-glycerol-3-phosphate O-acyltransferase | Glycerol 3-phosphate + Stearoyl-CoA (n-C18:0CoA) → 1-octadecanoyl-sn-glycerol 3-phosphate + Coenzyme A | cytosol | - | CN59_RS03375 and CN59_RS13870 | -
Stearoyl-UDP-glucosyltransferase monoglucosyl | 1,2-Diacyl-sn-glycerol (dioctadecanoyl, n-C18:0) + UDPglucose → proton + Monoglucosyl-1,2 distearoylglycerol + UDP | cytosol | - | - | -
Stearoyl-UDP-glucosyltransferase diglucosyl | Monoglucosyl-1,2 distearoylglycerol + UDPglucose → Diglucosyl-1,2 distearoylglycerol + proton + UDP | cytosol | - | - | -
stearoyl-lipoteichoic acid synthesis (n=24), linked, unsubstituted | 24 CDPglycerol + Diglucosyl-1,2 distearoylglycerol ⇌ 24 CMP + 24 proton + Stearoyllipoteichoic acid (n=24), linked, unsubstituted | cytosol | 2.7.8.12 | - | -
Stearoyl-lipoteichoic acsd synthesis n=24 linked glucose substituted | Stearoyllipoteichoic acid (n=24), linked, unsubstituted + 24 UDPglucose ⇌ 24 proton + Stearoyllipoteichoic acid (n=24), linked, glucose substituted + 24 UDP | cytosol | - | - | -
Stearoyl-lipoteichoic acid synthesis n=24 unlinked D-alanine substituted | 24 D-alanine + 24 ATP + Stearoyllipoteichoic acid (n=24), linked, unsubstituted → 24 AMP + 24 Water + 24 Diphosphate + Stearoyllipoteichoic acid (n=24), linked, D-alanine substituted | cytosol | - | CN59_RS11660 | -
stearoyl-lipoteichoic acid synthesis (n=24), linked, N-acetylglucosamine substituted | Stearoyllipoteichoic acid (n=24), linked, unsubstituted + 24 UDP-N-acetyl-alpha-D-glucosamine(2-) ⇌ 24 proton + Stearoyllipoteichoic acid (n=24), linked, N-acetyl-D-glucosamine + 24 UDP | cytosol | 2.7.8.- | - | -
Tetradecanoyl-CoA(myristoyl)-glycerol-3-phosphate O-acyltransferase | Glycerol 3-phosphate + Tetradecanoyl-CoA (n-C14:0CoA) ⇌ 1-tetradecanoyl-sn-glycerol 3-phosphate + Coenzyme A | cytosol | - | CN59_RS13870 and CN59_RS03375 | -
anteisoheptadecanoyl-lipoteichoic acid synthesis (n=24), linked, unsubstituted | 24 CDPglycerol + Diglucosyl-1,2 dianteisoheptadecanoylglycerol ⇌ Anteisoheptadecanoyllipoteichoic acid (n=24), linked, unsubstituted + 24 CMP + 24 proton | cytosol | 2.7.8.12 | - | -
Anteisoheptadecanoyl-lipoteichoic acid synthesis n=24 linked glucose substituted | Anteisoheptadecanoyllipoteichoic acid (n=24), linked, unsubstituted + 24 UDPglucose ⇌ Anteisoheptadecanoyllipoteichoic acid (n=24), linked, glucose substituted + 24 proton + 24 UDP | cytosol | - | - | -
Anteisoheptadecanoyl-lipoteichoic acid synthesis n=24 unlinked D-alanine substituted | Anteisoheptadecanoyllipoteichoic acid (n=24), linked, unsubstituted + 24 D-alanine + 24 ATP → Anteisoheptadecanoyllipoteichoic acid (n=24), linked, D-alanine substituted + 24 AMP + 24 Water + 24 Diphosphate | cytosol | - | CN59_RS11660 | -
anteisoheptadecanoyl-lipoteichoic acid synthesis (n=24), linked, N-acetylglucosamine substituted | Anteisoheptadecanoyllipoteichoic acid (n=24), linked, unsubstituted + 24 UDP-N-acetyl-alpha-D-glucosamine(2-) ⇌ Anteisoheptadecanoyllipoteichoic acid (n=24), linked, N-acetyl-D-glucosamine + 24 proton + 24 UDP | cytosol | 2.7.8.- | - | -
Myristoyl-lipoteichoic acid synthesis n=24 unlinked D-alanine substituted | 24 D-alanine + 24 ATP + Myristoyllipoteichoic acid (n=24), linked, unsubstituted → 24 AMP + 24 Water + Myristoyllipoteichoic acid (n=24), linked, D-alanine substituted + 24 Diphosphate | cytosol | - | CN59_RS11660 | -
Palmitoyl-lipoteichoic acid synthesis n=24 unlinked D-alanine substituted | 24 D-alanine + 24 ATP + Palmitoyllipoteichoic acid (n=24), linked, unsubstituted → 24 AMP + 24 Water + Palmitoyllipoteichoic acid (n=24), linked, D-alanine substituted + 24 Diphosphate | cytosol | - | CN59_RS11660 | -
Anteisopentadecanoyl-lipoteichoic acid synthesis n=24 unlinked D-alanine substituted | Anteisopentadecanoyllipoteichoic acid (n=24), linked, unsubstituted + 24 D-alanine + 24 ATP → Anteisopentadecanoyllipoteichoic acid (n=24), linked, D-alanine substituted + 24 AMP + 24 Water + 24 Diphosphate | cytosol | - | CN59_RS11660 | -
Isotetradecanoyl-lipoteichoic acid synthesis n=24 unlinked D-alanine substituted | 24 D-alanine + 24 ATP + Isotetradecanoyllipoteichoic acid (n=24), linked, unsubstituted → 24 AMP + 24 Water + Isotetradecanoyllipoteichoic acid (n=24), linked, D-alanine substituted + 24 Diphosphate | cytosol | - | CN59_RS11660 | -
Isopentadecanoyl-lipoteichoic acid synthesis n=24 unlinked D-alanine substituted | 24 D-alanine + 24 ATP + Isopentadecanoyllipoteichoic acid (n=24), linked, unsubstituted → 24 AMP + 24 Water + Isopentadecanoyllipoteichoic acid (n=24), linked, D-alanine substituted + 24 Diphosphate | cytosol | - | CN59_RS11660 | -
Isohexadecanoyl-lipoteichoic acid synthesis n=24 unlinked D-alanine substituted | 24 D-alanine + 24 ATP + Isohexadecanoyllipoteichoic acid (n=24), linked, unsubstituted → 24 AMP + 24 Water + Isohexadecanoyllipoteichoic acid (n=24), linked, D-alanine substituted + 24 Diphosphate | cytosol | - | CN59_RS11660 | -
UDP-N-acetylenolpyruvoylglucosamine reductase | proton + Nicotinamide adenine dinucleotide phosphate - reduced + UDP-N-acetyl-3-O-(1-carboxyvinyl)-D-glucosamine → Nicotinamide adenine dinucleotide phosphate + UDP-N-acetylmuramate | cytosol | 1.1.1.158 | CN59_RS07675 | -
UDP-N-acetylmuramoyl-L-alanine synthetase | L-alanine + ATP + UDP-N-acetylmuramate → ADP + proton + hydrogenphosphate + UDP-N-acetylmuramoyl-L-alanine | cytosol | 6.3.2.8 | CN59_RS08325 | -
UDP-N-acetylmuramoyl-L-alanyl-D-glutamate synthetase | ATP + D-Glutamate + UDP-N-acetylmuramoyl-L-alanine → ADP + proton + hydrogenphosphate + UDP-N-acetylmuramoyl-L-alanyl-D-glutamate | cytosol | 6.3.2.9 | CN59_RS13120 | -
UDP-N-acetylmuramoyl-L-alanyl-D-glutamyl-meso-2,6-diaminopimelate synthetase | meso-2,6-Diaminoheptanedioate + ATP + UDP-N-acetylmuramoyl-L-alanyl-D-glutamate → ADP + proton + hydrogenphosphate + UDP-N-acetylmuramoyl-L-alanyl-D-gamma-glutamyl-meso-2,6-diaminopimelate | cytosol | 6.3.2.13 | - | -
UDP-N-acetylmuramoyl-L-alanyl-D-glutamyl-meso-2,6-diaminopimeloyl-D-alanyl-D-alanine synthetase | D-Alanyl-D-alanine + ATP + UDP-N-acetylmuramoyl-L-alanyl-D-gamma-glutamyl-meso-2,6-diaminopimelate → ADP + proton + hydrogenphosphate + UDP-N-acetylmuramoyl-L-alanyl-D-glutamyl-meso-2,6-diaminopimeloyl-D-alanyl-D-alanine | cytosol | 6.3.2.15 | - | -
Undecaprenyl diphosphate synthase | Farnesyl diphosphate + 8 Isopentenyl diphosphate → 8 Diphosphate + Undecaprenyl diphosphate | cytosol | 2.5.1.31 | CN59_RS04420 | -
URFGTT | 2-Octaprenyl-6-methoxy-1,4-benzoquinone + S-Adenosyl-L-methionine → 2-Octaprenyl-3-methyl-6-methoxy-1,4-benzoquinone + S-Adenosyl-L-homocysteine + proton | cytosol | 2.1.1.- | 1105118.3.1136_13.peg | -